One subsystem of Gut microbiome atlas model msp_0242, a genome-scale metabolic model of Anaerotignum lactatifermentans (metagenomic species pangenome msp_0242): 24 reactions.
The model file names no subsystems; reactions are grouped by the subsystem or pathway that their identifiers have in BiGG, VMH, KEGG or MetaCyc, so a group may be only a fragment of its pathway.

reaction | equation | compartment | EC | gene rule | PMID
L-Arginine carboxy-lyase | L-Arginine + H+ -> CO2 + Agmatine | cytosol | 4.1.1.19 | - | -
Agmatine amidinohydrolase | H2O + Agmatine -> Urea + Putrescine | cytosol | 3.5.3.11 | - | -
Acetyl-CoA:alkane-alpha,omega-diamine N-acetyltransferase | Acetyl-CoA + Putrescine -> CoA + H+ + N-Acetylputrescine | cytosol | 2.3.1.57 | - | -
putrescine:2-oxoglutarate aminotransferase | 2-Oxoglutarate + Putrescine <-> L-Glutamate + 4-Aminobutanal | cytosol | 2.6.1.29, 2.6.1.82 | - | -
ATP:L-glutamate 5-phosphotransferase | ATP + L-Glutamate + H+ <-> ADP + L-Glutamyl 5-phosphate | cytosol | 2.7.2.11 | - | -
L-Glutamate-5-semialdehyde:NADP+ 5-oxidoreductase (phosphorylationg) | NADP + Phosphate + L-Glutamate5-semialdehyde <-> NADPH + L-Glutamyl 5-phosphate | cytosol | 1.2.1.41 | - | -
Acetyl-CoA:L-glutamate N-acetyltransferase | Acetyl-CoA + L-Glutamate -> CoA + H+ + N-Acetyl-L-glutamate | cytosol | 2.3.1.1 | - | -
N2-Acetyl-L-ornithine:L-glutamate N-acetyltransferase | L-Glutamate + N-Acetylornithine <-> Ornithine + N-Acetyl-L-glutamate | cytosol | 2.3.1.35 | - | -
L-Ornithine carboxy-lyase | Ornithine + H+ -> CO2 + Putrescine | cytosol | 4.1.1.17 | - | -
Carbamoyl-phosphate:L-ornithine carbamoyltransferase | Ornithine + Carbamoylphosphate -> Phosphate + 2 H+ + Citrulline | cytosol | 2.1.3.3 | - | -
ATP:N-acetyl-L-glutamate 5-phosphotransferase | ATP + H+ + N-Acetyl-L-glutamate <-> ADP + n-acetylglutamyl-phosphate | cytosol | 2.7.2.8 | - | -
N-Acetyl-L-glutamate-5-semialdehyde:NADP+ 5-oxidoreductase | NADP + Phosphate + 2-Acetamido-5-oxopentanoate <-> NADPH + n-acetylglutamyl-phosphate | cytosol | 1.2.1.38 | - | -
N2-Acetyl-L-ornithine:2-oxoglutarate aminotransferase | 2-Oxoglutarate + N-Acetylornithine <-> L-Glutamate + 2-Acetamido-5-oxopentanoate | cytosol | 2.6.1.11 | - | -
4-Aminobutyraldehyde:NAD+ oxidoreductase | H2O + NADP + 4-Aminobutanal -> NADPH + 2 H+ + GABA | cytosol | 1.2.1.3 | - | -
4-aminobutanal:NAD+ 1-oxidoreductase | H2O + NAD + 4-Aminobutanal -> NADH + 2 H+ + GABA | cytosol | 1.2.1.19, 1.2.1.3 | - | -
N2-Acetyl-L-ornithine amidohydrolase | H2O + N-Acetylornithine -> Acetate + Ornithine | cytosol | 3.5.1.14, 3.5.1.16 | - | -
N-Carbamoylputrescine amidohydrolase | H2O + 2 H+ + N-Carbamoylputrescine -> CO2 + NH3 + Putrescine | cytosol | 3.5.1.53 | - | -
L-Proline:NAD+ 5-oxidoreductase | NAD + L-Proline <-> NADH + H+ + 1-Pyrroline-5-carboxylate | cytosol | 1.5.1.2 | - | -
L-Proline:NADP+ 5-oxidoreductase | NADP + L-Proline <-> NADPH + H+ + 1-Pyrroline-5-carboxylate | cytosol | 1.5.1.2 | - | -
5-Aminopentanoate:lipoate oxidoreductase (cyclizing) | H+ + D-Proline + Dihydrolipoate -> 5-Aminopentanoate + Lipoate | cytosol | 1.4.1.12, 1.21.4.1 | - | -
4-Guanidinobutanamide amidohydrolase | H2O + 4-Guanidinobutanamide -> NH3 + 4-Guanidinobutanoate | cytosol | 3.5.1.4 | - | -
trans-4-Hydroxy-L-proline:NAD+ 5-oxidoreductase | NAD + trans-4-Hydroxy-L-proline <-> NADH + H+ + 3-Hydroxy-L-1-pyrroline-5-carboxylate | cytosol | 1.5.1.2, 1.5.1.12 | - | -
trans-4-Hydroxy-L-proline:NADP+ 5-oxidoreductase | NADP + trans-4-Hydroxy-L-proline <-> NADPH + H+ + 3-Hydroxy-L-1-pyrroline-5-carboxylate | cytosol | 1.5.1.2, 1.5.1.12 | - | -
N4-Acetylaminobutanal:NAD+ oxidoreductase | H2O + NAD + N4-Acetylaminobutanal -> NADH + 2 H+ + 4-Acetamidobutanoate | cytosol | 1.2.1.3 | - | -

Subsystem: Arginine and proline metabolism